ROS detoxification in Brachyspira pilosicoli B2904
Subsystem of AGORA2 Brachyspira pilosicoli B2904, a genome-scale metabolic model of Brachyspira pilosicoli B2904, version 2.01. It holds 3 reactions and 4 genes.

1. Superoxide Dismutase, EC 1.15.1.1
   2 H+ + 2 superoxide -> Hydrogen peroxide + O2  (cytosol)
   Genes: g.24488.CDS.662
   KEGG R00275; MetaNetX MNXR104498

2. hydrogen peroxide reductase (thioredoxin), EC 1.11.1.7
   Hydrogen peroxide + Reduced thioredoxin -> 2 H2O + Oxidized thioredoxin  (cytosol)
   Genes: g.24488.CDS.2451 or g.24488.CDS.903
   MetaNetX MNXR84323

3. Hydrogen-Peroxide:Hydrogen-Peroxide Oxidoreductase Ec:1.11.1.6
   2 Hydrogen peroxide -> 2 H2O + O2  (cytosol)
   Genes: g.24488.CDS.1729 or g.24488.CDS.1729
   MetaNetX MNXR1045

Genes: g.24488.CDS.662, g.24488.CDS.2451, g.24488.CDS.903, g.24488.CDS.1729